One subsystem of iHsaEC21_CLEAN_with_HMPV_VBOF (MSBIDynamics/HMPV-Host-VBOF), a genome-scale metabolic model of an organism or community that the file does not name: 3 reactions and 4 genes.
The model file names no subsystems; reactions are grouped by the subsystem or pathway that their identifiers have in BiGG, VMH, KEGG or MetaCyc, so a group may be only a fragment of its pathway.

1. AMINOPARATHION-PHOSPHATASE-RXN, EC 3.1.8.1
   amino-parathion + H2O <-> 4-aminophenol + diethylthiophosphate + H+  (CCO-CYTOSOL)
   Genes: PON3 or PTER or PON2 or PON1

2. ARYLDIALKYL-PHOSPHATASE-RXN, EC 3.1.8.1
   parathion + H2O <-> diethylthiophosphate + 2 H+  (CCO-CYTOSOL)
   Genes: PON3 or PTER or PON2 or PON1

3. RXN-8746, EC 3.1.8.1
   paraoxon + H2O <-> diethylphosphate + 2 H+  (CCO-CYTOSOL)
   Genes: PON1 or PON3 or PTER or PON2

Genes: PON3, PTER, PON2, PON1

Subsystem: Aminobenzoate degradation